One subsystem of Path2Models BMID000000142064, a genome-scale metabolic model of Streptococcus salivarius (strain JIM8777): 3 reactions and 4 genes.
The model assigns no subsystems; reactions are grouped by the KEGG pathway of their KEGG reaction, so a group may be only a fragment of its pathway. Arrows are two-way because the pipeline did not curate directions.

- H(+) + D-alanyl-D-alanine + ADP + phosphate <=> 2 D-alanine zwitterion + ATP in the intracellular. D-alanine:D-alanine ligase (ADP-forming) (EC 6.3.2.4), encoded by SALIVA_RS08035 [SALIVA_1639].
- D-alanine zwitterion <=> L-alanine zwitterion in the intracellular. alanine racemase (EC 5.1.1.1), encoded by alr [SALIVA_1796].
- H(+) + diphosphate(3-) + AMP + O-D-alanyl-poly(ribitol phosphate) <=> D-alanine zwitterion + poly(ribitol phosphate) + ATP in the intracellular. D-Alanine:poly(ribitol phosphate) ligase (AMP-forming) (EC 6.1.1.13), encoded by dltC [SALIVA_1253] or dltA [SALIVA_1255].

Subsystem: D-Alanine metabolism